A KEGG organism pathway
Organism: Limosilactobacillus reuteri subsp. reuteri DSM 20016 (Prokaryotes > Bacteria > Bacilli > Limosilactobacillus)
The steps and any description are KEGG's general ones. This genome's genes are matched to them by orthology.

## Reaction sequence 1
1) D-Fructose 6-phosphate => D-Glucosamine 6-phosphate. L-Glutamine + D-Fructose 6-phosphate <=> L-Glutamate + D-Glucosamine 6-phosphate (R00768, EC 2.6.1.16). Catalysed by glutamine---fructose-6-phosphate transaminase (isomerizing): Lreu_0410.
2) D-Glucosamine 6-phosphate => alpha-D-Glucosamine 1-phosphate. alpha-D-Glucosamine 1-phosphate <=> D-Glucosamine 6-phosphate (R02060, EC 5.4.2.10). Catalysed by phosphoglucosamine mutase: Lreu_0409.
3) alpha-D-Glucosamine 1-phosphate => N-Acetyl-alpha-D-glucosamine 1-phosphate. Acetyl-CoA + alpha-D-Glucosamine 1-phosphate <=> CoA + N-Acetyl-alpha-D-glucosamine 1-phosphate (R05332, EC 2.3.1.157). Catalysed by bifunctional UDP-N-acetylglucosamine pyrophosphorylase / glucosamine-1-phosphate N-acetyltransferase: Lreu_0220.
4) N-Acetyl-alpha-D-glucosamine 1-phosphate => UDP-N-acetyl-alpha-D-glucosamine. UTP + N-Acetyl-alpha-D-glucosamine 1-phosphate <=> Diphosphate + UDP-N-acetyl-alpha-D-glucosamine (R00416, EC 2.7.7.23). Catalysed by bifunctional UDP-N-acetylglucosamine pyrophosphorylase / glucosamine-1-phosphate N-acetyltransferase: Lreu_0220.
5) UDP-N-acetyl-alpha-D-glucosamine => UDP-N-acetyl-3-(1-carboxyvinyl)-D-glucosamine. Phosphoenolpyruvate + UDP-N-acetyl-alpha-D-glucosamine <=> UDP-N-acetyl-3-(1-carboxyvinyl)-D-glucosamine + Orthophosphate (R00660, EC 2.5.1.7). Catalysed by UDP-N-acetylglucosamine 1-carboxyvinyltransferase: Lreu_0232, Lreu_0470.
6) UDP-N-acetyl-3-(1-carboxyvinyl)-D-glucosamine => UDP-N-acetylmuramate. UDP-N-acetylmuramate + NAD+ <=> UDP-N-acetyl-3-(1-carboxyvinyl)-D-glucosamine + NADH + H+ (R03191, EC 1.3.1.98). Catalysed by UDP-N-acetylmuramate dehydrogenase: Lreu_0403. Alternatively: UDP-N-acetylmuramate + NADP+ <=> UDP-N-acetyl-3-(1-carboxyvinyl)-D-glucosamine + NADPH + H+ (R03192, EC 1.3.1.98). Catalysed by UDP-N-acetylmuramate dehydrogenase: Lreu_0403.

## Reaction sequence 2
1) alpha-D-Glucose => alpha-D-Glucose 6-phosphate. ATP + alpha-D-Glucose <=> ADP + alpha-D-Glucose 6-phosphate (R01786, EC 2.7.1.2). Catalysed by glucokinase: Lreu_1206.
2) alpha-D-Glucose 6-phosphate => D-Glucose 1-phosphate. D-Glucose 1-phosphate <=> alpha-D-Glucose 6-phosphate (R00959, EC 5.4.2.2). Catalysed by phosphoglucomutase: Lreu_0380.
3) D-Glucose 1-phosphate => UDP-glucose. UTP + D-Glucose 1-phosphate <=> Diphosphate + UDP-glucose (R00289, EC 2.7.7.9). Catalysed by UTP--glucose-1-phosphate uridylyltransferase: Lreu_0372.

## Reaction sequence 3
1) alpha-D-Galactose => alpha-D-Galactose 1-phosphate. ATP + alpha-D-Galactose <=> ADP + alpha-D-Galactose 1-phosphate (R01092, EC 2.7.1.6). Catalysed by galactokinase: Lreu_1777.
2) alpha-D-Galactose 1-phosphate => UDP-alpha-D-galactose. UDP-glucose + alpha-D-Galactose 1-phosphate <=> D-Glucose 1-phosphate + UDP-alpha-D-galactose (R00955, EC 2.7.7.12). Catalysed by UDPglucose--hexose-1-phosphate uridylyltransferase: Lreu_1776.

## Reaction sequence 4
1) UDP-glucose <=> UDP-alpha-D-galactose (R00291, EC 5.1.3.2). Catalysed by UDP-glucose 4-epimerase: Lreu_0339.
2) UDP-alpha-D-galactose <=> UDP-alpha-D-galactofuranose (R00505, EC 5.4.99.9). Catalysed by UDP-galactopyranose mutase: Lreu_1374.

## Further reactions
dTDP-glucose => dTDP-4-oxo-6-deoxy-D-glucose. dTDP-glucose <=> dTDP-4-oxo-6-deoxy-D-glucose + H2O (R06513, EC 4.2.1.46). Catalysed by dTDP-glucose 4,6-dehydratase: Lreu_1055.
D-Fructose 6-phosphate <=> D-Mannose 6-phosphate. D-Mannose 6-phosphate <=> D-Fructose 6-phosphate (R00772, EC 5.3.1.8). Catalysed by mannose-6-phosphate isomerase: Lreu_1575.
dTDP-4-dehydro-beta-L-rhamnose => dTDP-L-rhamnose. dTDP-L-rhamnose + NADP+ <=> dTDP-4-dehydro-beta-L-rhamnose + NADPH + H+ (R02777, EC 1.1.1.133). Catalysed by dTDP-4-dehydrorhamnose reductase: Lreu_1054.
UDP-N-acetyl-alpha-D-glucosamine <=> UDP-N-acetyl-D-mannosamine (R00420, EC 5.1.3.14). Catalysed by UDP-N-acetylglucosamine 2-epimerase (non-hydrolysing): Lreu_0312, Lreu_1389.
alpha-D-Glucose 6-phosphate <=> D-Fructose 6-phosphate (R13199, EC 5.3.1.9). Catalysed by glucose-6-phosphate isomerase: Lreu_0420.
UDP-L-arabinose <=> UDP-L-arabinofuranose (R09009, EC 5.4.99.9). Catalysed by UDP-galactopyranose mutase: Lreu_1374.

The pathway described above: Biosynthesis of nucleotide sugars - Limosilactobacillus reuteri subsp. reuteri DSM 20016
KEGG pathway lre01250
Class: Pathway map

## Modules complete in this genome
UDP-Glc biosynthesis, Glc => UDP-Glc (M00549)
UDP-Gal biosynthesis, Gal => UDP-Gal (M00554)
UDP-GlcNAc biosynthesis, prokaryotes, Fru-6P => UDP-GlcNAc (M00909)
UDP-MurNAc biosynthesis, Fru-6P => UDP-MurNAc (M00995)
UDP-Galf biosynthesis, UDP-Glc => UDP-Galf (M01004)
